# Cardiolipin Biosynthesis CL(10:0/12:0/18:0/i-18:0) (SMP0176598, PW178290)

Organism: Homo sapiens
Category: Metabolic

## Summary
Cardiolipin (CL) is an important component of the inner mitochondrial membrane where it constitutes about 20% of the total lipid composition. It is essential for the optimal function of numerous enzymes that are involved in mitochondrial energy metabolism (Wikipedia). Cardiolipin biosynthesis occurs mainly in the mitochondria, but there also exists an alternative synthesis route for CDP-diacylglycerol that takes place in the endoplasmic reticulum. This second route may supplement this pathway. All membrane-localized enzymes are coloured dark green in the image. First, dihydroxyacetone phosphate (or glycerone phosphate) from glycolysis is used by the cytosolic enzyme glycerol-3-phosphate dehydrogenase [NAD(+)] to synthesize sn-glycerol 3-phosphate. Second, the mitochondrial outer membrane enzyme glycerol-3-phosphate acyltransferase esterifies an acyl-group to the sn-1 position of sn-glycerol 3-phosphate to form 1-acyl-sn-glycerol 3-phosphate (lysophosphatidic acid or LPA). Third, the enzyme 1-acyl-sn-glycerol-3-phosphate acyltransferase converts LPA into phosphatidic acid (PA or 1,2-diacyl-sn-glycerol 3-phosphate) by esterifying an acyl-group to the sn-2 position of the glycerol backbone. PA is then transferred to the inner mitochondrial membrane to continue cardiolipin synthesis. Fourth, magnesium-dependent phosphatidate cytidylyltransferase catalyzes the conversion of PA into CDP-diacylglycerol. Fifth, CDP-diacylglycerol--glycerol-3-phosphate 3-phosphatidyltransferase synthesizes phosphatidylglycerophosphate (PGP). Sixth, phosphatidylglycerophosphatase and protein-tyrosine phosphatase dephosphorylates PGP to form phosphatidylglycerol (PG). Last, cardiolipin synthase catalyzes the synthesis of cardiolipin by transferring a phosphatidyl group from a second CDP-diacylglycerol to PG. It requires a divalent metal cation cofactor.

## References
PMID 16678169, PMID 21173190, PMID 22409430, PMID 18238778, PMID 16460752, PMID 24549054, PMID 7772607, PMID 14702039, PMID 17974005